One subsystem of AGORA2 Enterococcus faecalis D1, a genome-scale metabolic model of Enterococcus faecalis D1, version 2.01: 11 reactions and 9 genes.

reaction | equation | compartment | EC | gene rule | PMID
D-Fructose 1-Phosphate D-Glyceraldehyde-3-Phosphate-Lyase | D-Fructose 1-phosphate ⇌ Dihydroxyacetone phosphate + D-Glyceraldehyde | cytosol | 4.1.2.13 | WU9_RS08930 | -
Rhamnulose-1-phosphate aldolase | L-Rhamnulose 1-phosphate ⇌ Dihydroxyacetone phosphate + (S)-lactaldehyde | cytosol | 4.1.2.19 | WU9_RS05255 | -
Hexokinase (D-Mannose:ATP) | ATP + D-Mannose → ADP + H+ + D-Mannose 6-phosphate | cytosol | 2.7.1.1, 2.7.1.7 | - | -
Mannose-6-Phosphate Isomerase | D-Mannose 6-phosphate ⇌ D-Fructose 6-phosphate | cytosol | 5.3.1.8 | WU9_RS14310 | -
mannitol-1-phosphate 5-dehydrogenase | D-Mannitol 1-phosphate + NAD+ ⇌ D-Fructose 6-phosphate + H+ + NADH | cytosol | 1.1.1.17 | WU9_RS05145 | -
sorbitol-6-phosphate dehydrogenase | NAD+ + D-Sorbitol 6-phosphate ⇌ D-Fructose 6-phosphate + H+ + NADH | cytosol | 1.1.1.140 | WU9_RS03485 | -
Phosphomannomutase | D-Mannose 1-phosphate ⇌ D-Mannose 6-phosphate | cytosol | 5.4.2.8 | WU9_RS13745 | -
L-rhamnose isomerase | L-Rhamnose ⇌ L-Rhamnulose | cytosol | 5.3.1.14 | WU9_RS05250 | -
rhamnulokinase | ATP + L-Rhamnulose → ADP + H+ + L-Rhamnulose 1-phosphate | cytosol | 2.7.1.5 | WU9_RS05245 | -
xylose isomerase | D-glucose ⇌ D-Fructose | cytosol | 5.3.1.5 | WU9_RS05855 | -
Hexokinase (D-Fructose:ATP) | ATP + D-Fructose → ADP + D-Fructose 6-phosphate + H+ | cytosol | 2.7.1.1, 2.7.1.4 | - | -

Subsystem: Fructose and mannose metabolism